Branched chain amino acid degradation in an organism or community that the file does not name
Subsystem of iYLI647 (erik40021/Modeling_iGEM), a genome-scale metabolic model of an organism or community that the file does not name. It holds 4 reactions.

1. 2-Oxoisovalerate dehydrogenase (LEUDH)
   NAD+ + Coenzyme_A + 4 Methyl 2 oxopentanoate → CO2 + Nicotinamide adenine dinucleotide reduced + 3-Methylbutanoyl-CoA  (cytoplasm)

2. isovaleryl-coa dehydrogenase (MBCOAi), EC 1.3.8.4, 1.3.8.7, 1.3.99.10
   NAD+ + 3-Methylbutanoyl-CoA → H + Nicotinamide adenine dinucleotide reduced + 3-Methybut-2-enoyl-CoA  (cytoplasm)

3. 3-methylcrotonyl-coa carboxylase (MCCC), EC 6.4.1.4
   ATP + Bicarbonate + 3-Methybut-2-enoyl-CoA → H + Phosphate + ADP + 3-Methylglutaconyl-CoA  (cytoplasm)

4. Methylglutaconyl-coa hydratase (MGCH), EC 4.2.1.18
   H2O + 3-Methylglutaconyl-CoA → Hydroxymethylglutaryl_CoA  (cytoplasm)